One subsystem of Lactobacillus reuteri strain 105c (Tjmoutinho/Lactobacillus), a genome-scale metabolic model of Limosilactobacillus reuteri: 3 reactions and 3 genes.
The model file names no subsystems; reactions are grouped by the subsystem or pathway that their identifiers have in BiGG, VMH, KEGG or MetaCyc, so a group may be only a fragment of its pathway.

reaction | equation | compartment | EC | gene rule | PMID
2-phenylacetamide amidohydrolase | H2O + H+ + 2-Phenylacetamide ⇌ NH3 + PACT | cytosol | 3.5.1.4 | 1598_._342_._peg_._1027 | -
acetaldehyde:NAD+ oxidoreductase (CoA-acetylating) | NAD + CoA + Acetaldehyde ⇌ NADH + Acetyl-CoA + H+ | cytosol | 1.2.1.10 | 1598_._342_._peg_._1002 | -
(S)-3-hydroxyacyl-CoA:NAD+ oxidoreductase | NAD + 4 H+ + (3S)-3-Hydroxyadipyl-CoA ⇌ NADH + 3-Oxoadipyl-CoA | cytosol | 1.1.1.157, 1.1.1.35 | 1598_._342_._peg_._658 or 1598_._342_._peg_._658 | -

Genes: 1598_._342_._peg_._1027, 1598_._342_._peg_._1002, 1598_._342_._peg_._658

Subsystem: Phenylalanine metabolism